One subsystem of KBase model GCF_000283655.1, a genome-scale metabolic model of Azospirillum lipoferum 4B: 11 reactions and 8 genes.
The model file names no subsystems; reactions are grouped by the subsystem or pathway that their identifiers have in BiGG, VMH, KEGG or MetaCyc, so a group may be only a fragment of its pathway.

1. L-2-Aminoadipate:2-oxoglutarate aminotransferase, EC 2.6.1.39
   2-Oxoglutarate + L-2-Aminoadipate <-> L-Glutamate + 2-Oxoadipate  (cytosol)
   Genes: AZOLI_RS09715

2. N6-Acetyl-LL-2,6-diaminoheptanedioate amidohydrolase, EC 3.5.1.47
   H2O + N-acetyl-LL-2,6-diaminopimelate <-> Acetate + LL-2,6-Diaminopimelate  (cytosol)
   Genes: AZOLI_RS26870

3. LL-2,6-Diaminoheptanedioate 2-epimerase, EC 5.1.1.7
   LL-2,6-Diaminopimelate <-> meso-2,6-Diaminopimelate  (cytosol)
   Genes: AZOLI_RS03000

4. UDP-N-acetylmuramoyl-L-alanyl-D-glutamate:(L)-meso-2,6-diaminoheptanedioate gamma-ligase (ADP-forming), EC 6.3.2.13
   ATP + meso-2,6-Diaminopimelate + UDP-N-acetylmuramoyl-L-alanyl-D-glutamate -> ADP + Phosphate + H+ + UDP-N-acetylmuramoyl-L-alanyl-D-gamma-glutamyl-meso-2-6-diaminopimelate  (cytosol)
   Genes: AZOLI_RS09210

5. UDP-N-acetylmuramoyl-L-alanyl-D-glutamyl-meso-2,6-diaminoheptanedioate:D-alanyl-D-alanine ligase(ADP-forming), EC 6.3.2.10, 6.3.2.15
   ATP + Ala-Ala + UDP-N-acetylmuramoyl-L-alanyl-D-gamma-glutamyl-meso-2-6-diaminopimelate -> ADP + Phosphate + H+ + UDP-N-acetylmuramoyl-L-alanyl-D-glutamyl-6-carboxy-L-lysyl-D-alanyl- D-alanine  (cytosol)

6. meso-2,6-diaminoheptanedioate carboxy-lyase (L-lysine-forming), EC 4.1.1.20
   H+ + meso-2,6-Diaminopimelate -> CO2 + L-Lysine  (cytosol)
   Genes: AZOLI_RS25190

7. N-Succinyl-LL-2,6-diaminoheptanedioate amidohydrolase, EC 3.5.1.18
   H2O + N-Succinyl-L-2,6-diaminopimelate <-> Succinate + LL-2,6-Diaminopimelate  (cytosol)
   Genes: AZOLI_RS01530

8. rxn03012, EC 3.5.99.-
   L-2-Amino-6-oxopimelate -> H2O + H+ + tetrahydrodipicolinate  (cytosol)

9. Succinyl-CoA:2,3,4,5-tetrahydropyridine-2,6-dicarboxylate N-succinyltransferase, EC 2.3.1.117
   CoA + N-Succinyl-L-2-amino-6-oxopimelate -> H2O + Succinyl-CoA + tetrahydrodipicolinate  (cytosol)
   Genes: AZOLI_RS01535

10. acetyl-CoA:2-oxoglutarate C-acetyltransferase (thioester-hydrolysing, carboxymethyl forming), EC 2.3.3.14, 4.1.3.21
   H2O + Acetyl-CoA + 2-Oxoglutarate -> CoA + H+ + Homocitrate  (cytosol)
   Genes: AZOLI_RS02325

11. 2,3,4,5-Tetrahydrodipicolinate:NADP+ oxidoreductase, EC 1.3.1.26
   NADPH + H+ + Dihydrodipicolinate -> NADP + tetrahydrodipicolinate  (cytosol)

Genes: AZOLI_RS03000, AZOLI_RS09715, AZOLI_RS26870, AZOLI_RS09210, AZOLI_RS25190, AZOLI_RS01535, AZOLI_RS02325, AZOLI_RS01530

Subsystem: Lysine biosynthesis